Stickland reaction in Clostridioides difficile 6503
Subsystem of AGORA2 Clostridioides difficile 6503, a genome-scale metabolic model of Clostridioides difficile 6503, version 2.01. It holds 5 reactions.

reaction | equation | compartment | EC | gene rule | PMID
Betaine reductase | glycine betaine + 2 H+ + NADH + phosphate => Acetyl phosphate + H2O + NAD+ + trimethylamine | cytosol | 1.21.4.4 | - | -
Glycine reductase | Glycine + 2 H+ + NADH + phosphate => Acetyl phosphate + H2O + NAD+ + Ammonium | cytosol | 1.21.4.2 | - | -
L-isoleucine Stickland reaction, second step | 3-methyl-2-oxopentanoate + H2O + NAD+ => 2-methylbutyrate + CO2 + H+ + NADH | cytosol | - | - | -
L-leucine Stickland reaction, second step | 4-methyl-2-oxopentanoate + H2O + NAD+ => CO2 + H+ + Isovalerate, 3-Methylbutanoate + NADH | cytosol | - | - | -
L-valine Stickland reaction, second step | 3-methyl-2-oxobutanoate + H2O + NAD+ => CO2 + H+ + Isobutyrate, 2-Methylpropanoate + NADH | cytosol | - | - | -